fwgem Ectocarpus sp6 SP: genome-scale metabolic model of Ectocarpus (continued)
- wybutosine biosynthesis: 2, 2
- N6-L-threonylcarbamoyladenosine37-modified tRNA biosynthesis: 2, 3
- L-ascorbate biosynthesis IV (animals, D-glucuronate pathway): 2, 5
- L-ascorbate biosynthesis V (euglena, D-galacturonate pathway): 2, 1
- phospholipid remodeling (phosphatidate, yeast): 2, 26
- hypoglycin biosynthesis: 2, 1
- L-threonine degradation I: 2, 1
- L-methionine degradation II: 2, 1
- L-serine degradation: 2, 1
- felinine and 3-methyl-3-sulfanylbutan-1-ol biosynthesis: 2, 1
- L-tryptophan degradation II (via pyruvate): 2, 1
- D-serine degradation: 2, 1
- L-cysteine degradation II: 2, 1
- L-cysteine biosynthesis VI (reverse transsulfuration): 2, 8
- sphingolipid biosynthesis (mammals): 2, 3
- sphingomyelin metabolism: 2, 3
- gliotoxin biosynthesis: 2, 9
- 2,5-xylenol and 3,5-xylenol degradation: 2, 1
- pentachlorophenol degradation: 2, 2
- nitrate reduction X (dissimilatory, periplasmic): 2, 11
- protein NEDDylation: 2, 7
- adenosylcobalamin salvage from cobalamin: 2, 0
- ophthalmate biosynthesis: 2, 4
- bryostatin biosynthesis: 2, 1
- pederin biosynthesis: 2, 1
- anandamide biosynthesis II: 2, 4
- 2-arachidonoylglycerol biosynthesis: 2, 4
- 5'-deoxyadenosine degradation II: 2, 2
- mitochondrial L-carnitine shuttle: 2, 3
- 11-oxyandrogens biosynthesis: 2, 2
- (3R)-N-[(2S)-1-hydroxy-6-[(3R)-3-isocyanobutanamido]hexan-2-yl]-3-isocyanobutanamide biosynthesis: 2, 1
- propanoyl-CoA degradation II: 2, 5
- chlorophyll a biosynthesis II: 2, 3
- acrylate degradation: 2, 5
- phytate degradation I: 2, 4
- trehalose biosynthesis II: 2, 15
- VTC2 cycle: 2, 5
- extended VTC2 cycle: 2, 5
- capsanthin and capsorubin biosynthesis: 2, 2
- molybdenum cofactor biosynthesis: 2, 4
- ubiquinol-6 biosynthesis from 4-hydroxybenzoate (eukaryotic): 2, 5
- ubiquinol-7 biosynthesis (prokaryotic): 2, 5
- ubiquinol-7 biosynthesis (eukaryotic): 2, 5
- chlorosalicylate degradation: 2, 3
- lipoate biosynthesis and incorporation II: 2, 17
- cyanate degradation: 2, 6
- lipoate biosynthesis and incorporation I: 2, 15
- ergosterol biosynthesis I: 2, 4
- betaxanthin biosynthesis: 2, 4
- backdoor pathway of androgen biosynthesis: 2, 2
- dopamine degradation: 2, 1
- spermidine biosynthesis I: 2, 6
- spermine biosynthesis: 2, 6
- assimilatory sulfate reduction II: 2, 7
- trehalose biosynthesis I: 2, 15
- UDP-N-acetyl-alpha-D-mannosaminouronate biosynthesis: 2, 2
- L-malate degradation II: 1, 3
- L-carnitine degradation III: 1, 3
- gamma-butyrobetaine degradation: 1, 4
- oleate biosynthesis II (animals and fungi): 1, 5
- gamma-linolenate biosynthesis II (animals): 1, 1
- 2,4-dinitrotoluene degradation: 1, 3
- 1,3-beta-D-glucan biosynthesis: 1, 3
- phosphatidylcholine biosynthesis III: 1, 1
- phosphatidylcholine biosynthesis V: 1, 1
- mRNA capping II: 1, 2
- aucuparin biosynthesis: 1, 3
- wax esters biosynthesis I: 1, 4
- phytochelatins biosynthesis: 1, 1
- chondroitin biosynthesis: 1, 2
- protein N-glycosylation processing of proteins targeted for retention in cellular organelles (cis-Golgi, yeast): 1, 2
- protein N-glycosylation processing of mannoproteins (cis-Golgi, yeast): 1, 2
- homogalacturonan biosynthesis: 1, 1
- stachyose biosynthesis: 1, 2
- lychnose and isolychnose biosynthesis: 1, 2
- stellariose and mediose biosynthesis: 1, 2
- 2-aminoethylphosphonate degradation I: 1, 1
- 2-aminoethylphosphonate biosynthesis: 1, 1
- 2-aminoethylphosphonate degradation II: 1, 1
- NAD biosynthesis III (from nicotinamide): 1, 3
- NAD salvage pathway IV (from nicotinamide riboside): 1, 3
- alpha-dystroglycan glycosylation: 1, 2
- phosphatidylinositol biosynthesis II (eukaryotes): 1, 2
- quinate degradation II: 1, 2
- gallate biosynthesis: 1, 2
- quinate degradation I: 1, 2
- m-cresol degradation: 1, 1
- 3-chlorobenzoate degradation III (via gentisate): 1, 1
- tRNA splicing II: 1, 3
- 2-deoxy-D-glucose 6-phosphate degradation: 1, 1
- protein N-glycosylation processing phase (yeast): 1, 3
- chitin degradation III (Serratia): 1, 3
- chitin degradation II (Vibrio): 1, 3
- cellulose and hemicellulose degradation (cellulolosome): 1, 1
- nicotinate degradation III: 1, 2
- 2-amino-3-carboxymuconate semialdehyde degradation to 2-hydroxypentadienoate: 1, 1
- 2-aminophenol degradation: 1, 1
- 2-amino-3-carboxymuconate semialdehyde degradation to glutaryl-CoA: 1, 1
- arsenate detoxification III (mycothiol): 1, 5
- arsenate detoxification II: 1, 5
- roxarsone degradation I: 1, 5
- phaselate biosynthesis: 1, 2
- 4-coumarate degradation (aerobic): 1, 2
- umbelliferone biosynthesis: 1, 2
- 4-coumarate degradation (anaerobic): 1, 2
- 6-gingerol analog biosynthesis (engineered): 1, 2
- phenylpropanoid biosynthesis: 1, 2
- avenanthramide biosynthesis: 1, 2
- 4-hydroxybenzoate biosynthesis III (plants): 1, 2
- curcuminoid biosynthesis: 1, 2
- 4-hydroxy-4-methyl-L-glutamate biosynthesis: 1, 3
- ent-kaurene biosynthesis I: 1, 1
- S-methyl-5'-thioadenosine degradation II: 1, 1
- PWY-8140: 1, 3
- vancomycin resistance II: 1, 3
- S-methyl-5-thio-alpha-D-ribose 1-phosphate degradation II: 1, 2
- S-methyl-5-thio-alpha-D-ribose 1-phosphate degradation III: 1, 2
- patulin biosynthesis: 1, 1
- 8-amino-7-oxononanoate biosynthesis III: 1, 4
- PWY-8328: 1, 2
- acetate conversion to acetyl-CoA: 1, 2
- cis-genanyl-CoA degradation: 1, 2
- pyruvate fermentation to (R)-acetoin II: 1, 2
- pyruvate fermentation to acetone: 1, 6
- ketolysis: 1, 6
- acetoacetate degradation (to acetyl CoA): 1, 6
- isopropanol biosynthesis (engineered): 1, 6
- L-lysine fermentation to acetate and butanoate: 1, 6
- polyhydroxybutanoate biosynthesis: 1, 6
- jadomycin biosynthesis: 1, 7
- fatty acid biosynthesis initiation (type I): 1, 7
- phosphate acquisition: 1, 18
- alkane biosynthesis I: 1, 1
- 4-aminobenzoate biosynthesis II: 1, 1
- purine deoxyribonucleosides degradation II: 1, 4
- purine deoxyribonucleosides degradation I: 1, 4
- adenine and adenosine salvage V: 1, 4
- adenine and adenosine salvage VI: 1, 1
- adenine and adenosine salvage II: 1, 2
- adenine and adenosine salvage I: 1, 2
- L-arginine degradation III (arginine decarboxylase/agmatinase pathway): 1, 1
- putrescine biosynthesis I: 1, 1
- glycine biosynthesis III: 1, 3
- L-alanine biosynthesis II: 1, 3
- PWY-8189: 1, 3
- L-alanine degradation III: 1, 3
- acetaldehyde biosynthesis I: 1, 6
- ethanol degradation I: 1, 6
- pyruvate fermentation to ethanol II: 1, 6
- ethanolamine utilization: 1, 6
- pyruvate fermentation to ethanol III: 1, 6
- pyruvate fermentation to ethanol I: 1, 6
- acetylene degradation: 1, 6
- allantoin degradation to ureidoglycolate I (urea producing): 1, 1
- melibiose degradation: 1, 2
- L-threonine degradation III (to methylglyoxal): 1, 6
- 4-hydroxy-2(1H)-quinolone biosynthesis: 1, 1
- acridone alkaloid biosynthesis: 1, 1
- secologanin and strictosidine biosynthesis: 1, 3
- beta-carboline biosynthesis: 1, 3
- hydroxycinnamic acid serotonin amides biosynthesis: 1, 3
- L-asparagine biosynthesis I: 1, 1
- L-aspartate degradation I: 1, 3
- L-glutamate degradation II: 1, 3
- L-aspartate biosynthesis: 1, 3
- L-asparagine degradation I: 1, 1
- superpathway of L-aspartate and L-asparagine biosynthesis: 1, 1
- acetyl-CoA biosynthesis III (from citrate): 1, 1
- ATP biosynthesis: 1, 11
- choline degradation IV: 1, 2
- glycine betaine biosynthesis III (plants): 1, 2
- glycine betaine biosynthesis II (Gram-positive bacteria): 1, 2
- L-isoleucine degradation II: 1, 4
- anteiso-branched-chain fatty acid biosynthesis: 1, 4
- PWY-8184: 1, 4
- L-leucine degradation III: 1, 4
- L-leucine degradation IV (Stickland reaction): 1, 4
- odd iso-branched-chain fatty acid biosynthesis: 1, 4
- L-leucine degradation V (oxidative Stickland reaction): 1, 4
- even iso-branched-chain fatty acid biosynthesis: 1, 4
- L-alanine biosynthesis I: 1, 4
- L-valine degradation III (oxidative Stickland reaction): 1, 4
- L-valine degradation II: 1, 4
- 4-chlorocatechol degradation: 1, 5
- 3-chlorocatechol degradation II (ortho): 1, 5
- carnosine biosynthesis: 1, 2
- methanol oxidation to formaldehyde IV: 1, 16
- CDP-diacylglycerol biosynthesis II: 1, 5
- CDP-diacylglycerol biosynthesis III: 1, 5
- cellulose biosynthesis: 1, 7
- chondroitin sulfate biosynthesis: 1, 3
- salinosporamide A biosynthesis: 1, 1
- bacilysin biosynthesis: 1, 1
- creatine-phosphate biosynthesis: 1, 2
- mangrove triterpenoid biosynthesis: 1, 1
- PWY-8028: 1, 1
- L-cysteine degradation I: 1, 1
- pyrimidine ribonucleosides salvage III: 1, 1
- pyrimidine nucleobases salvage II: 1, 1
- pyrimidine ribonucleosides salvage II: 1, 4
- arsenite oxidation I (respiratory): 1, 6
- arsenite to oxygen electron transfer (via azurin): 1, 6
- methylglyoxal degradation VI: 1, 3
- 2'-deoxy-alpha-D-ribose 1-phosphate degradation: 1, 1
- ribitol degradation: 1, 2
- D-arabinose degradation II: 1, 2
- D-arabinose degradation V: 1, 2
- L-glucose degradation: 1, 1
- D-galactonate degradation: 1, 1
- hypusine biosynthesis: 1, 2
- biotin biosynthesis from 8-amino-7-oxononanoate II: 1, 4
- 1,4-dichlorobenzene degradation: 1, 5
- PWY-8274: 1, 2
- vancomycin resistance I: 1, 2
- dTDP-L-mycarose biosynthesis: 1, 4
- dTDP-beta-L-digitoxose biosynthesis: 1, 4
- dTDP-D-ravidosamine and dTDP-4-acetyl-D-ravidosamine biosynthesis: 1, 4
- dTDP-L-olivose biosynthesis: 1, 4
- dTDP-beta-L-4-epi-vancosamine biosynthesis: 1, 4
- dTDP-D-desosamine biosynthesis: 1, 4
- dTDP-3-acetamido-3,6-dideoxy-alpha-D-glucose biosynthesis: 1, 4
- dTDP-N-acetylviosamine biosynthesis: 1, 4
- dTDP-alpha-D-mycaminose biosynthesis: 1, 4
- dTDP-3-acetamido-alpha-D-fucose biosynthesis: 1, 4
- dTDP-6-deoxy-alpha-D-allose biosynthesis: 1, 4
- dTDP-D-beta-fucofuranose biosynthesis: 1, 4
- dTDP-D-olivose, dTDP-D-oliose and dTDP-D-mycarose biosynthesis: 1, 4
- dTDP-L-megosamine biosynthesis: 1, 4
- dTDP-D-forosamine biosynthesis: 1, 4
- dTDP-N-acetylthomosamine biosynthesis: 1, 4
- pyrimidine deoxyribonucleotides dephosphorylation: 1, 17
- fatty acid beta-oxidation III (unsaturated, odd number): 1, 2
- unsaturated, even numbered fatty acid beta-oxidation: 1, 9
- estradiol biosynthesis I (via estrone): 1, 3
- paspaline biosynthesis: 1, 7
- geranylgeranyl diphosphate biosynthesis: 1, 7
- brassicicene C biosynthesis: 1, 7
- fusicoccin A biosynthesis: 1, 7
- plaunotol biosynthesis: 1, 7
- ophiobolin F biosynthesis: 1, 7
- nitrate reduction VI (assimilatory): 1, 2
- sucrose degradation I (sucrose phosphotransferase): 1, 2
- sucrose degradation VII (sucrose 3-dehydrogenase): 1, 2
- GDP-L-colitose biosynthesis: 1, 3
- GDP-D-perosamine biosynthesis: 1, 3
- GDP-N-formyl-alpha-D-perosamine biosynthesis: 1, 3
- GDP-L-fucose biosynthesis I (from GDP-D-mannose): 1, 3
- GDP-mycosamine biosynthesis: 1, 3
- PWY-8225: 1, 3
- trehalose degradation I (low osmolarity): 1, 3
- trehalose degradation IV: 1, 3
- L-idonate degradation: 1, 1
- D-gluconate degradation: 1, 1
- L-ascorbate biosynthesis VI (engineered pathway): 1, 5
- glucose degradation (oxidative): 1, 5
- L-glutamate degradation I: 1, 1
- ethene biosynthesis IV (engineered): 1, 1
- 4-aminobutanoate degradation V: 1, 1
- L-glutamate biosynthesis V: 1, 2
- L-glutamate biosynthesis IV: 1, 3
- L-glutamine degradation II: 1, 3
- L-glutamine biosynthesis I: 1, 6
- ammonia assimilation cycle III: 1, 6
- L-aspartate degradation II (aerobic): 1, 6
- L-aspartate degradation III (anaerobic): 1, 6
- ergothioneine biosynthesis I (bacteria): 1, 3
- homoglutathione biosynthesis: 1, 3
- L-glutamate biosynthesis III: 1, 2
- glycerol degradation II: 1, 2
- cylindrospermopsin biosynthesis: 1, 1
- guadinomine B biosynthesis: 1, 1
- glycolate and glyoxylate degradation I: 1, 1
- glycolate and glyoxylate degradation III: 1, 1
- glycine biosynthesis I: 1, 4
- ipsdienol biosynthesis: 1, 22
- viridicatumtoxin biosynthesis: 1, 22
- (3S)-linalool biosynthesis: 1, 22
- (3R)-linalool biosynthesis: 1, 22
- linalool biosynthesis I: 1, 22
- geranyl diphosphate biosynthesis: 1, 22
- tetrahydromonapterin biosynthesis: 1, 1
- preQ0 biosynthesis: 1, 1
- guanine and guanosine salvage: 1, 1
- 6-hydroxymethyl-dihydropterin diphosphate biosynthesis V (Pyrococcus): 1, 1
- heme a biosynthesis: 1, 1
- histamine biosynthesis: 1, 3
- acyl carrier protein metabolism: 1, 1
- acyl carrier protein activation: 1, 1
- cytochrome c biogenesis (system III type): 1, 3
- cytochrome c biogenesis (system II type): 1, 3
- dhurrin degradation: 1, 1
- mevalonate degradation: 1, 2
- L-serine biosynthesis II: 1, 2
- 2,3-dihydroxybenzoate biosynthesis: 1, 2
- salicylate biosynthesis II: 1, 2
- salicylate biosynthesis I: 1, 2
- 4-deoxy-L-threo-hex-4-enopyranuronate degradation: 1, 1
- D-galacturonate degradation I: 1, 1
- Entner-Doudoroff shunt: 1, 1
- 3,6-anhydro-alpha-L-galactopyranose degradation: 1, 1
- D-fructuronate degradation: 1, 1
- D-glucosaminate degradation: 1, 1
- CMP-legionaminate biosynthesis I: 1, 3
- L-arabinose degradation II: 1, 3
- lanosterol biosynthesis: 1, 1
- divinyl ether biosynthesis II: 1, 3
- mupirocin biosynthesis: 1, 1
- fatty acid biosynthesis (plant mitochondria): 1, 1
- tetracenomycin C biosynthesis: 1, 2
- PWY3O-1743: 1, 7
- D-mannose degradation I: 1, 7
- mannitol degradation II: 1, 7
- mannitol biosynthesis: 1, 7
- L-cysteine degradation III: 1, 2
- conversion of succinate to propanoate: 1, 1
- S-methyl-5'-thioadenosine degradation IV: 1, 1
- S-methyl-L-methionine cycle: 1, 7
- mRNA capping I: 1, 2
- di-myo-inositol phosphate biosynthesis: 1, 2
- myo-inositol degradation II: 1, 2
- PWY-8148: 1, 4
- NAD phosphorylation and transhydrogenation: 1, 4
- NAD phosphorylation and dephosphorylation: 1, 4
- NADH to cytochrome bd oxidase electron transfer I: 1, 34
- NADH to cytochrome bo oxidase electron transfer I: 1, 34
- peptidoglycan recycling I: 1, 5
- N-acetylneuraminate and N-acetylmannosamine degradation I: 1, 1
- aromatic polyketides biosynthesis: 1, 3
- nitrate reduction VII (denitrification): 1, 3
- nitrite-dependent anaerobic methane oxidation: 1, 3
- ammonia oxidation II (anaerobic): 1, 3
- nitrifier denitrification: 1, 3
- L-ornithine degradation II (Stickland reaction): 1, 2
- L-proline biosynthesis II (from arginine): 1, 1
- L-ornithine degradation I (L-proline biosynthesis): 1, 1
- chloramphenicol biosynthesis: 1, 1
- superpathway of coenzyme A biosynthesis III (mammals): 1, 2
- phosphopantothenate biosynthesis II: 1, 2
- D-sorbitol biosynthesis I: 1, 6
- sucrose biosynthesis III: 1, 6
- chitin derivatives degradation: 1, 9
- peptidoglycan biosynthesis I (meso-diaminopimelate containing): 1, 1
- starch degradation III: 1, 6
- glucosylglycerol biosynthesis: 1, 6
- CDP-6-deoxy-D-gulose biosynthesis: 1, 6
- cyclic electron flow: 1, 1
- L-phenylalanine biosynthesis III (cytosolic, plants): 1, 2
- 3-dimethylallyl-4-hydroxybenzoate biosynthesis: 1, 1
- glutathione-glutaredoxin redox reactions: 1, 0
- PRPP biosynthesis: 1, 5
- protective electron sinks in the thylakoid membrane (PSII to PTOX): 1, 2
- N-methyl-Δ1-pyrrolinium cation biosynthesis: 1, 1
- pyruvate fermentation to acetate II: 1, 1
- superpathway of glycolysis, pyruvate dehydrogenase, TCA, and glyoxylate bypass: 1, 1
- rutin degradation: 1, 1
- queuosine biosynthesis II (queuine salvage): 1, 1
- 3-methylthiopropanoate biosynthesis: 1, 4
- adenosylcobinamide-GDP biosynthesis from cobyrinate a,c-diamide: 1, 0
- hydrogen to fumarate electron transfer: 1, 4
- NADH to fumarate electron transfer: 1, 4
- roseoflavin biosynthesis: 1, 2
- 5,6-dimethylbenzimidazole biosynthesis I (aerobic): 1, 2
- ribose phosphorylation: 1, 4
- 5-nitroanthranilate degradation: 1, 1
- gentisate degradation I: 1, 1
- phosphatidylserine biosynthesis I: 1, 2
- sorgoleone biosynthesis: 1, 6
- esterified suberin biosynthesis: 1, 1
- quercetin glucoside biosynthesis (Allium): 1, 3
- L-phenylalanine degradation VI (Stickland reaction): 1, 3
- L-phenylalanine degradation II (anaerobic): 1, 3
- phenylethylamine degradation I: 1, 7
- retinol biosynthesis: 1, 3
- the visual cycle I (vertebrates): 1, 3
- superpathway of sulfide oxidation (Acidithiobacillus ferrooxidans): 1, 0
- L-dopa degradation: 1, 1
- peptidoglycan biosynthesis III (mycobacteria): 1, 1
- homocarnosine biosynthesis: 1, 2
- trans-caffeate degradation (aerobic): 1, 2
- suberin monomers biosynthesis: 1, 2
- caffeoylglucarate biosynthesis: 1, 2
- polyvinyl alcohol degradation: 1, 1
- pyridoxal 5'-phosphate biosynthesis II: 1, 4
- peptidoglycan biosynthesis V (beta-lactam resistance): 1, 1
- trans-lycopene biosynthesis II (oxygenic phototrophs and green sulfur bacteria): 1, 2
- eumelanin biosynthesis: 1, 0
- phloridzin biosynthesis: 1, 3
- 8-amino-7-oxononanoate biosynthesis II: 1, 4
- 8-amino-7-oxononanoate biosynthesis I: 1, 4
- 8-amino-7-oxononanoate biosynthesis IV: 1, 4
- arachidonate biosynthesis I (6-desaturase, lower eukaryotes): 1, 5
- sulfolactate degradation I: 1, 1
- sulfolactate degradation III: 1, 3
- (R)-cysteate degradation: 1, 3
- coenzyme M biosynthesis II: 1, 3
- juvenile hormone III biosynthesis I: 1, 1
- neurosporaxanthin biosynthesis: 1, 1
- L-ascorbate degradation IV: 1, 1
- neolacto-series glycosphingolipids biosynthesis: 1, 1
- rhamnogalacturonan type I degradation II (bacteria): 1, 2
- 4,4'-diapolycopenedioate biosynthesis: 1, 1
- sulfoquinovosyl diacylglycerol biosynthesis: 1, 3
- galactolipid biosynthesis II: 1, 4
- tRNA-uridine 2-thiolation (cytoplasmic): 1, 3
- fatty acid beta-oxidation V (unsaturated, odd number, di-isomerase-dependent): 1, 2
- retinoate biosynthesis I: 1, 1
- L-alanine biosynthesis III: 1, 3
- base-degraded thiamine salvage: 1, 2
- cholesterol degradation to androstenedione II (cholesterol dehydrogenase): 1, 2
- cholesterol degradation to androstenedione III (anaerobic): 1, 2
- cholesterol degradation to androstenedione I (cholesterol oxidase): 1, 2
- sitosterol degradation to androstenedione: 1, 2
- lipoate salvage II: 1, 1
- caffeine degradation I (main, plants): 1, 1
- heptadecane biosynthesis: 1, 1
- N1-methyl-N3-aminocarboxypropyl-pseudouridine-modified rRNA biosynthesis: 1, 1
- icosapentaenoate biosynthesis II (6-desaturase, mammals): 1, 1
- ginsenosides biosynthesis: 1, 2
- quercetin glucoside degradation (Allium): 1, 3
- phosphatidylethanolamine biosynthesis III: 1, 3
- phosphatidylserine biosynthesis II: 1, 3
- 7-dehydroporiferasterol biosynthesis: 1, 2
- tunicamycin biosynthesis: 1, 6
- indole-3-acetate biosynthesis V (bacteria and fungi): 1, 2
- indole glucosinolate activation (herbivore attack): 1, 2
- ginkgotoxin biosynthesis: 1, 1
- tetrahydropteridine recycling: 1, 4
- 7-(3-amino-3-carboxypropyl)-wyosine biosynthesis: 1, 1
- methylwyosine biosynthesis: 1, 1
- Escherichia coli serotype O:86 O antigen biosynthesis: 1, 7
- Escherichia coli serotype O:127 O antigen biosynthesis: 1, 7
- beta-D-glucuronide and D-glucuronate degradation: 1, 0
- oleate beta-oxidation (reductase-dependent, yeast): 1, 2
- UDP-alpha-D-galacturonate biosynthesis II (from D-galacturonate): 1, 0
- D-galacturonate degradation IV: 1, 0
- lincomycin A biosynthesis: 1, 0
- L-lysine degradation V: 1, 2
- bombykol biosynthesis: 1, 1
- protein O-[N-acetyl]-glucosylation: 1, 8
- nitrate reduction IX (dissimilatory): 1, 4
- glycerol-3-phosphate to hydrogen peroxide electron transport: 1, 4
- nitrate reduction I (denitrification): 1, 5
- starch degradation I: 1, 2
- sulfur oxidation I (aerobic): 1, 0
- sulfide oxidation III (to sulfite): 1, 0
- protein N-glycosylation (Haloferax volcanii): 1, 2
- L-cysteine biosynthesis II (tRNA-dependent): 1, 5
- tRNA-uridine 2-thiolation (mammalian mitochondria): 1, 2
- geraniol biosynthesis (cytosol): 1, 1
- chlorophyll a degradation I: 1, 0
- chlorophyll a degradation II: 1, 0
- heme degradation II: 1, 1
- phycoerythrobilin biosynthesis II: 1, 1
- phycoviolobilin biosynthesis: 1, 1
- phycocyanobilin biosynthesis: 1, 1
- acetone degradation I (to methylglyoxal): 1, 0
- glyphosate degradation II: 1, 1
- lupulone and humulone biosynthesis: 1, 1
- colupulone and cohumulone biosynthesis: 1, 1
- adlupulone and adhumulone biosynthesis: 1, 1
- formate to nitrite electron transfer: 1, 7
- protein SAMPylation and SAMP-mediated thiolation: 1, 2
- firefly bioluminescence: 1, 2
- adenosylcobinamideGDP salvage from cobinamide II: 1, 0
- adenosylcobinamide-GDP salvage from cobinamide I: 1, 0
- ricinoleate biosynthesis: 1, 3
- petrobactin biosynthesis: 1, 1
- S-(6-hydroxy-4-methylhexan-4-yl)-L-cysteinylglycine degradation: 1, 4
- cellulose degradation II (fungi): 1, 7
- ceramide degradation by alpha-oxidation: 1, 1
- lipid IVA biosynthesis (P. putida): 1, 1
- fructosyllysine and glucosyllysine metabolism: 1, 0
- arsenite methylation (bacterial): 1, 0
- L-ascorbate degradation V: 1, 0
- bis(guanylyl molybdopterin) cofactor sulfurylation: 1, 3
- valproate beta-oxidation: 1, 1
- Salmonella enterica serotype O:13 O antigen biosynthesis: 1, 7
- lipid IVA biosynthesis (P. gingivalis): 1, 1
- lipid IVA biosynthesis (generic): 1, 1
- dZTP biosynthesis: 1, 3
- S-(2-succinyl)-L-cysteine degradation: 1, 0
- tRNA-uridine 2-thiolation and selenation (bacteria): 1, 3
- gallate degradation I: 1, 3
- gallate degradation II: 1, 3
- protocatechuate degradation I (meta-cleavage pathway): 1, 3
- methylgallate degradation: 1, 3
- beta-alanine degradation II: 1, 3
- beta-alanine degradation I: 1, 3
- echinatin biosynthesis: 1, 3
- isoflavonoid biosynthesis I: 1, 3
- canavanine degradation: 1, 3
- ammonia oxidation III: 1, 0
- glutamate removal from folates: 1, 1
- bacteriochlorophyll d biosynthesis: 1, 1
- chlorophyll a biosynthesis I: 1, 1
- bacteriochlorophyll c biosynthesis: 1, 1
- bacteriochlorophyll a biosynthesis: 1, 1
- bacteriochlorophyll e biosynthesis: 1, 1
- phosphatidylcholine resynthesis via glycerophosphocholine: 1, 3
- diacylglycerol biosynthesis (PUFA enrichment in oilseed): 1, 3
- putrescine degradation IV: 1, 0
- L-asparagine degradation II: 1, 4
- volatile esters biosynthesis (during fruit ripening): 1, 1
- benzoate biosynthesis I (CoA-dependent, beta-oxidative): 1, 1
- volatile benzenoid biosynthesis I (ester formation): 1, 1
- salicortin biosynthesis: 1, 1
- abscisic acid biosynthesis: 1, 3
- brassinolide biosynthesis I: 1, 2
- brassinolide biosynthesis II: 1, 2
- pinobanksin biosynthesis: 1, 3
- phytol salvage pathway: 1, 2
- L-ascorbate biosynthesis II (L-gulose pathway): 1, 2
- GDP-L-galactose biosynthesis: 1, 2
- acyl-[acyl-carrier protein] thioesterase pathway: 1, 3
- alkane biosynthesis II: 1, 10
- long-chain fatty acid activation: 1, 10
- lactucaxanthin biosynthesis: 1, 1
- cardiolipin and phosphatidylethanolamine biosynthesis (Xanthomonas): 1, 1
- L-lysine degradation VI: 1, 0
- L-lysine degradation VIII: 1, 0
- L-lysine degradation IX: 1, 0
- L-lysine degradation X: 1, 2
- L-lysine degradation IV: 1, 2
- L-lysine degradation I: 1, 2
- L-lysine degradation III: 1, 2
- bis(tungstenpterin) cofactor biosynthesis: 1, 4
- icosapentaenoate biosynthesis I (lower eukaryotes): 1, 5
- molybdenum cofactor sulfulylation (eukaryotes): 1, 3
- betacyanin biosynthesis: 1, 0
- L-tryptophan degradation I (via anthranilate): 1, 1
- 4-nitrotoluene degradation II: 1, 1
- propanethial S-oxide biosynthesis: 1, 0
- alliin metabolism: 1, 0
- methiin metabolism: 1, 0
- (Z)-phenylmethanethial S-oxide biosynthesis: 1, 0
- ethiin metabolism: 1, 0
- peptidoglycan biosynthesis II (staphylococci): 1, 1
- peptidoglycan biosynthesis IV (Enterococcus faecium): 1, 1
- itaconate degradation: 1, 2
- di-trans,poly-cis-undecaprenyl phosphate biosynthesis: 1, 1
- spermine and spermidine degradation I: 1, 2
- beta-alanine biosynthesis IV: 1, 2
- spermine and spermidine degradation III: 1, 2
- 3,5-dimethoxytoluene biosynthesis: 1, 1
- glutaminyl-tRNAgln biosynthesis via transamidation: 1, 1
- oleate biosynthesis IV (anaerobic): 1, 1
- mycobacterial sulfolipid biosynthesis: 1, 3
- palmitoleate biosynthesis II (plants and bacteria): 1, 3
- stearate biosynthesis I (animals and fungi): 1, 10
- (5Z)-dodecenoate biosynthesis I: 1, 1
- linoleate biosynthesis I (plants): 1, 5
- dimorphecolate biosynthesis: 1, 5
- dimethylsulfoniopropanoate biosynthesis I (Wollastonia): 1, 2
- dimethylsulfoniopropanoate biosynthesis II (Spartina): 1, 2
- arsenate detoxification III: 1, 2
- arsenic detoxification (plants): 1, 2
- 3,5-dichlorocatechol degradation: 1, 5
- 3-chlorocatechol degradation I (ortho): 1, 5
- 4,5-dichlorocatechol degradation: 1, 5
- 3,4,6-trichlorocatechol degradation: 1, 5
- CMP-N-acetylneuraminate biosynthesis II (bacteria): 1, 1
- queuosine biosynthesis: 1, 3
- queuosine biosynthesis III (queuosine salvage): 1, 3
- DIBOA-glucoside biosynthesis: 1, 5
- taurine degradation IV: 1, 1
- methylglyoxal degradation III: 1, 8
- detoxification of reactive carbonyls in chloroplasts: 1, 8
- candicidin biosynthesis: 1, 12
- urea degradation I: 1, 0
- cyanuric acid degradation II: 1, 0
- uracil degradation III: 1, 0
- allantoin degradation IV (anaerobic): 1, 0
- cyanuric acid degradation I: 1, 0
- glycerol-3-phosphate to cytochrome bo oxidase electron transfer: 1, 4
- 4-aminobutanoate degradation III: 1, 2
- fucose degradation: 1, 1
- L-fucose degradation II: 1, 1
- NADH to cytochrome bo oxidase electron transfer II: 1, 20
- nitrate reduction VIIIb (dissimilatory): 1, 20
- NADH to cytochrome bd oxidase electron transfer II: 1, 20
- cis-zeatin biosynthesis: 1, 1
- methylphosphonate degradation I: 1, 2
- guaiacol biosynthesis: 1, 1
- delta-carotene biosynthesis: 1, 1
- succinate to plastoquinol oxidase: 1, 4
- lipid IVA biosynthesis (2,3-diamino-2,3-dideoxy-D-glucopyranose-containing): 1, 1
- lipid IVA biosynthesis (H. pylori): 1, 1
- serotonin and melatonin biosynthesis: 1, 3
- L-lysine biosynthesis IV: 1, 1
- L-dopa degradation II (bacterial): 1, 3
- catecholamine biosynthesis: 1, 3
- betaxanthin biosynthesis (via dopamine): 1, 3
- hypotaurine degradation: 1, 7
- sterol biosynthesis (methylotrophs): 1, 2
- progesterone biosynthesis: 1, 2
- androgen biosynthesis: 1, 2
- aspirin triggered resolvin E biosynthesis: 1, 1
- L-tyrosine biosynthesis IV: 1, 1
- L-phenylalanine degradation I (aerobic): 1, 1
- nicotine degradation IV: 1, 6
- indole-3-acetate biosynthesis I: 1, 1
- thiamine diphosphate biosynthesis IV (eukaryotes): 1, 2
- thiamine diphosphate biosynthesis III (Staphylococcus): 1, 2
- cuticular wax biosynthesis: 1, 4
- ethylene biosynthesis I (plants): 1, 1
- S-adenosyl-L-methionine biosynthesis: 1, 1
- salicylate degradation I: 1, 3
- spermidine biosynthesis III: 1, 4
- creatinine degradation I: 1, 1
- creatinine degradation II: 1, 1
- sedoheptulose bisphosphate bypass: 1, 9
- D-cycloserine biosynthesis: 1, 5
- N-3-oxalyl-L-2,3-diaminopropanoate biosynthesis: 1, 5
- siroheme biosynthesis: 1, 2
- superpathway of polyamine biosynthesis II: 1, 2
- indolmycin biosynthesis: 1, 0
- epoxysqualene biosynthesis: 1, 1
- pyruvate fermentation to acetate VI: 1, 2
- succinate to cytochrome bd oxidase electron transfer: 1, 4
- succinate to cytochrome bo oxidase electron transfer: 1, 4
- 4-aminobutanoate degradation I: 1, 1
- GABA shunt: 1, 1
- N-methylpyrrolidone degradation: 1, 1
- 4-aminobutanoate degradation IV: 1, 1
- 4-hydroxyphenylacetate degradation: 1, 2
- 4-aminobutanoate degradation II: 1, 2
- nicotine degradation II (pyrrolidine pathway): 1, 2
- sulfite oxidation III: 1, 6
- dissimilatory sulfate reduction I (to hydrogen sufide)): 1, 6
- sulfite oxidation II: 1, 3
- sulfite oxidation IV: 1, 4
- lipid IVA biosynthesis: 1, 1
- acyl-CoA hydrolysis: 1, 5
- sulfur volatiles biosynthesis: 1, 1
- thioredoxin pathway: 1, 24
- thiosulfate disproportionation IV (rhodanese): 1, 5
- L-threonine degradation V: 1, 5
- L-threonine degradation IV: 1, 3
- glycine biosynthesis IV: 1, 3
- hexaprenyl diphosphate biosynthesis: 1, 1
- oleandomycin activation/inactivation: 1, 6
- trehalose biosynthesis III: 1, 14
- tropane alkaloids biosynthesis: 1, 3
- superpathway of hyoscyamine (atropine) and scopolamine biosynthesis: 1, 3
- calystegine biosynthesis: 1, 2
- L-tryptophan degradation IV (via indole-3-lactate): 1, 3
- indole-3-acetate biosynthesis VI (bacteria): 1, 3
- L-tryptophan degradation VIII (to tryptophol): 1, 3
- L-tryptophan degradation XIII (Stickland reaction): 1, 3
- L-tyrosine degradation III: 1, 3
- 4-hydroxybenzoate biosynthesis I (eukaryotes): 1, 3
- L-tyrosine degradation IV (to 4-methylphenol): 1, 3
- L-tyrosine degradation V (Stickland reaction): 1, 3
- 4-hydroxyphenylpyruvate biosynthesis: 1, 3
- atromentin biosynthesis: 1, 3
- L-tyrosine degradation II: 1, 3
- Amaryllidacea alkaloids biosynthesis: 1, 3
- (S)-reticuline biosynthesis II: 1, 3
- octopamine biosynthesis: 1, 3
- methanofuran biosynthesis: 1, 3
- salidroside biosynthesis: 1, 3
- hydroxycinnamic acid tyramine amides biosynthesis: 1, 3
- UDP-beta-L-arabinose biosynthesis I (from UDP-alpha-D-xylose): 1, 2
- UDP-beta-L-rhamnose biosynthesis: 1, 2
- UDP-alpha-D-galacturonate biosynthesis I (from UDP-D-glucuronate): 1, 1
- UDP-alpha-D-xylose biosynthesis: 1, 3
- Escherichia coli serotype O:1B/Salmonella enterica serotype O:42 O antigen biosynthesis: 1, 1
- poly(3-O-beta-D-glucopyranosyl-N-acetylgalactosamine 1-phosphate) wall teichoic acid biosynthesis: 1, 1
- poly(glycerol phosphate) wall teichoic acid biosynthesis: 1, 1
- Salmonella enterica serotype O:54 O antigen biosynthesis: 1, 1
- Escherichia coli serotype O:85/Salmonella enterica serotype O:17 O antigen biosynthesis: 1, 1
- mycolyl-arabinogalactan-peptidoglycan complex biosynthesis: 1, 2
- superpathway of UDP-glucose-derived O-antigen building blocks biosynthesis: 1, 2
- UDP-alpha-D-galactose biosynthesis: 1, 2
- colanic acid building blocks biosynthesis: 1, 2
- UDP-alpha-D-glucuronate biosynthesis (from UDP-glucose): 1, 4
- teichuronic acid biosynthesis (B. subtilis 168): 1, 4
- pyrimidine nucleobases salvage I: 1, 3
- urea degradation II: 1, 1
- D-xylose degradation I: 1, 1
- xylitol degradation: 1, 1
- D-arabitol degradation: 1, 1